One subsystem of AGORA2 Salmonella enterica subsp enterica serovar Enteritidis str 607308 19, a genome-scale metabolic model of Salmonella enterica subsp enterica serovar Enteritidis str 607308 19, version 2.01: 8 reactions and 12 genes.

1. (5-Glutamyl)-peptide:amino-acid 5-glutamyltransferase, EC 2.3.2.2
   L-3-Cyanoalanine + L-glutamate + H+ <-> gamma-Glutamyl-beta-cyanoalanine + H2O  (cytosol)
   Genes: SEEE0819_RS38720

2. (5-Glutamyl)-peptide:amino-acid 5-glutamyltransferase, EC 2.3.2.2
   L-3-Cyanoalanine + L-glutamate + 2 H+ -> gamma-Glutamyl-3-aminopropiononitrile + CO2 + H2O  (cytosol)
   Genes: SEEE0819_RS38720

3. Alanyl Aminopeptidase (Cys-Gly), EC 3.4.11.1, 3.4.11.2, 3.4.11.23, 3.4.13.-, 3.4.13.18
   L-cysteinylglycine + H2O -> L-cysteine + Glycine  (cytosol)
   Genes: SEEE0819_RS33730 or SEEE0819_RS28785 or SEEE0819_RS44650 or SEEE0819_RS42070 or SEEE0819_RS44025 or SEEE0819_RS43095 or (SEEE0819_RS44025 or SEEE0819_RS24385)

4. Gamma-Glutamylcysteine Synthetase, EC 6.3.2.2
   ATP + L-cysteine + L-glutamate -> ADP + gamma-L-Glutamyl-L-cysteine + H+ + phosphate  (cytosol)
   Genes: SEEE0819_RS39715

5. Glutathione Synthetase, EC 6.3.2.3
   ATP + gamma-L-Glutamyl-L-cysteine + Glycine -> ADP + Reduced glutathione + H+ + phosphate  (cytosol)
   Genes: SEEE0819_RS31425

6. Glutathione Peroxidase, EC 1.11.1.9
   2 Reduced glutathione + Hydrogen peroxide -> Oxidized glutathione + 2 H2O  (cytosol)
   Genes: SEEE0819_RS36665

7. glutathione disulfide reductase, EC 1.8.1.7
   2 Reduced glutathione + NADP+ <-> Oxidized glutathione + H+ + NADPH  (cytosol)
   Genes: SEEE0819_RS38945

8. Gamma-glutamyltransferase, EC 2.3.2.2
   L-cysteinylglycine + L-glutamate -> Reduced glutathione + H2O  (cytosol)
   Genes: SEEE0819_RS38720

Subsystem: Glutathione metabolism